adeninyl adenosylcobamide biosynthesis from adenosylcobinamide-GDP in an organism or community that the file does not name
Subsystem of CC (cumbof/muODE), a genome-scale metabolic model of an organism or community that the file does not name. It holds 6 reactions and 2 genes.

1. Nicotinate-nucleotide:dimethylbenzimidazole phospho-D-ribosyltransferase, EC 2.4.2.21
   Nicotinate ribonucleotide + Dimethylbenzimidazole ⇌ H+ + Niacin + alpha-Ribazole 5'-phosphate  (cytosol)
   Genes: CP102277_1_935
   KEGG R04148; MetaNetX MNXR101979

2. alpha-ribazole 5-phosphate phosphatase, EC 3.1.3.73
   H2O + alpha-Ribazole 5'-phosphate → Phosphate + alpha-Ribazole  (cytosol)
   KEGG R04594; MetaNetX MNXR104116

3. Adenosylcobalamin 5'-phosphate synthase, EC 2.7.8.26
   alpha-Ribazole + Adenosylcobinamide-GDP ⇌ H+ + GMP + Calomide  (cytosol)
   Genes: CP102277_1_936
   KEGG R05223; MetaNetX MNXR95469

4. Nicotinate-nucleotide 5-hydroxybenzimidazole phosphoribosyltransferase, EC 2.4.2.21
   Nicotinate ribonucleotide + 5-hydroxybenzimidazole → H+ + Niacin + N1-(5-Phospho-alpha-D-ribosyl)-5-hydroxybenzimidazole  (cytosol)
   Genes: CP102277_1_935

5. adenosylcobinamide-GDP ribazoletransferase, EC 2.7.8.26
   Adenosylcobinamide-GDP + N1-(5-Phospho-alpha-D-ribosyl)-5-hydroxybenzimidazole → H+ + GMP + Coalpha-[alpha-(5-hydroxybenzimidazolyl)]-Cobeta-adenosylcobamide 5'-phosphate  (cytosol)
   Genes: CP102277_1_936

6. adenosylcobalamin/?-ribazole phosphatase, EC 3.1.3.73
   H2O + Coalpha-[alpha-(5-hydroxybenzimidazolyl)]-Cobeta-adenosylcobamide 5'-phosphate → Phosphate + Coalpha-[alpha-(5-hydroxybenzimidazolyl)]-Cobeta-adenosylcobamide  (cytosol)